Glycerolipid metabolism in an organism or community that the file does not name
Subsystem of Acacae.tcds.top4.gramPosN.cim8.manual (NoraBeier/cAAMsGEMs_of_SIHUMIx), a genome-scale metabolic model of an organism or community that the file does not name. It holds 3 reactions and 4 genes.
The model file names no subsystems; reactions are grouped by the subsystem or pathway that their identifiers have in BiGG, VMH, KEGG or MetaCyc, so a group may be only a fragment of its pathway.

1. Alcohol dehydrogenase  glycerol  NADP (ALCD19y), EC 1.1.1.2, 1.1.1.21, 1.1.1.372, 1.1.1.72
   D-Glyceraldehyde + H+ + NADPH ⇌ Glycerol + NADP+  (cytosol)
   Genes: lcl_CP036345_1_prot_QMW70766_1_1071 or lcl_CP036345_1_prot_QMW72313_1_2742

2. Dihydroxyacetone kinase (DHAK), EC 2.7.1.29
   ATP + Dihydroxyacetone → ADP + Dihydroxyacetone phosphate + H+  (cytosol)
   Genes: lcl_CP036345_1_prot_QMW70730_1_1031

3. D-Glyceraldehyde dehydrogenase (GLYALDDr), EC 1.2.1.3
   D-Glyceraldehyde + H2O + NAD+ → (R)-Glycerate + 2 H+ + NADH  (cytosol)
   Genes: lcl_CP036345_1_prot_QMW71352_1_1709